One subsystem of Escherichia_coli_K12_SEED_model (yw595/SEED), a genome-scale metabolic model of Escherichia coli K-12: 5 reactions and 9 genes.

reaction | equation | compartment | EC | gene rule | PMID
D-Glyceraldehyde-3-phosphate:NAD+ oxidoreductase(phosphorylating) | NAD + Phosphate + Glyceraldehyde3-phosphate <-> NADH + 1,3-Bisphospho-D-glycerate | cytosol | 1.2.1.13 | peg.1762 | -
ATP:3-phospho-D-glycerate 1-phosphotransferase | ATP + H+ + 3-Phosphoglycerate <-> ADP + 1,3-Bisphospho-D-glycerate | cytosol | 2.7.2.3 | peg.2877 | -
2-Phospho-D-glycerate hydro-lyase | 2-Phospho-D-glycerate <-> H2O + Phosphoenolpyruvate | cytosol | 4.2.1.11 | peg.2735 | -
D-Fructose-1,6-bisphosphate 1-phosphohydrolase | H2O + D-fructose-1,6-bisphosphate -> Phosphate + H+ + D-fructose-6-phosphate | cytosol | 3.1.3.11 | (peg.2881) or (peg.3844) or (peg.4142) | -
2-Phospho-D-glycerate 2,3-phosphomutase | 2-Phospho-D-glycerate <-> 3-Phosphoglycerate | cytosol | 5.4.2.4 | (peg.3548) or (peg.4303) or (peg.741) | -

Subsystem: Glycolysis and Gluconeogenesis